allComparisonData (diCenzo-GC/Tn-Core): Reactions with no subsystem
Organism: an organism or community that the file does not name
94 reactions and 159 genes.

reaction | equation | compartment | EC | gene rule | PMID
NCAIR synthetase and NCAIR mutase | ATP + AIR + H2CO3 => H+ + ADP + Phosphate + 5'-Phosphoribosyl-4-carboxy-5-aminoimidazole | cytosol | - | smc04001 and smc04002 | -
Lysophospholipase L1 (2-acylglycerophosphoethanolamine, n-C18:1) (periplasm) | H2O + L-2-Lysophosphatidylethanolamine <=> H+ + octadecenoate + Glycerophosphoethanolamine | cytosol | 3.1.1.5 | smc02818 | -
Lysophospholipase L1 (2-acylglycerophosphotidate, n-C18:1) (periplasm) | H2O + 1-octadec-11-enoyl-sn-glycerol 3-phosphate <=> H+ + octadecenoate + Glycerol-3-phosphate | cytosol | 3.1.1.5 | smc02818 | -
myristoyl-glycerol-3-phosphate O-acyltransferase | Glycerol-3-phosphate + Myristoyl-CoA => CoA + 1-tetradecanoyl-sn-glycerol 3-phosphate | cytosol | 2.3.1.15 | smc01362 and smc01784 | -
myristoyl-1-acylglycerol-3-phosphate O-acyltransferase | 1-tetradecanoyl-sn-glycerol 3-phosphate + Myristoyl-CoA => CoA + 1,2-ditetradecanoyl-sn-glycerol 3-phosphate | cytosol | 2.3.1.51 | smc01116 | -
1-tetradecanoyl-sn-glycerol 3-phosphate O-acyltransferase (n-C14:0) | 1-tetradecanoyl-sn-glycerol 3-phosphate + Myristoyl-ACP <=> ACP + 1,2-ditetradecanoyl-sn-glycerol 3-phosphate | cytosol | 2.3.1.51 | smc01116 | -
1-octadecanoyl-sn-glycerol 3-phosphate O-acyltransferase (n-C18:0) | Octadecanoyl-ACP + 1-octadecanoyl-sn-glycerol 3-phosphate <=> ACP + 1,2-dioctadecanoyl-sn-glycerol 3-phosphate | cytosol | 2.3.1.51 | smc01116 | -
C180SN | 7 CO2 + 8 H2O + 16 NADP + 7 ACP + Octadecanoyl-ACP => 23 H+ + 16 NADPH + 7 Malonyl-acyl-carrierprotein- + Acetoacetyl-ACP | cytosol | - | unknown gene | -
3-Oxooctodecanoyl-ACP:malonyl-[acyl-carrier-protein] C-acyltransferase (decarboxylating) | H+ + hexadecanoyl-acp + Malonyl-acyl-carrierprotein- => CO2 + ACP + 3-Oxooctodecanoyl-ACP | cytosol | 2.3.1.0 | (smc01785 and (smc00574 or smc04273 or smc04275)) or smc00327 | -
acyl-[acyl-carrier-protein] synthetase  (n-C14:1) | H+ + ATP + ACP + tetradecenoate => PPi + AMP + Tetradecenoyl-ACP | cytosol | 6.2.1.20 | unknown gene | -
glycerol-3-phosphate acyltransferase (C14:1) | Glycerol-3-phosphate + Tetradecenoyl-ACP => ACP + 1-tetradec-7-enoyl-sn-glycerol 3-phosphate | cytosol | 2.3.1.15 | smc01362 and smc01784 | -
Lyso-ornithine lipid biosynthesis | Ornithine + 3-Hydroxyoctodecanoyl-ACP <=> ACP + Lyso-ornithine lipid | cytosol | - | smc01127 | -
Ornithine lipid biosynthesis | trans-Octodec-2-enoyl-ACP + Lyso-ornithine lipid <=> ACP + Ornithine lipid | cytosol | - | smc01116 | -
acyl-[acyl-carrier-protein] synthetase  (n-C18:1) | H+ + ATP + octadecenoate + ACP <=> PPi + AMP + Octadecenoyl-ACP | cytosol | 6.2.1.20 | unknown gene | -
1-octadec-7-enoyl-sn-glycerol 3-phosphate O-acyltransferase (n-C18:1) | 1-octadec-11-enoyl-sn-glycerol 3-phosphate + Octadecenoyl-ACP => ACP + 1,2-dioctadec-11-enoyl-sn-glycerol 3-phosphate | cytosol | 2.3.1.51 | smc01116 | -
CDP-diacylglycerol synthetase (n-C18:1) | CTP + 1,2-dioctadec-11-enoyl-sn-glycerol 3-phosphate <=> PPi + CDP-1,2-dioctadec-11-enoylglycerol | cytosol | 2.7.7.41 | smc02096 | -
Phosphatidylglycerol synthase (n-C18:1) | Glycerol-3-phosphate + CDP-1,2-dioctadec-11-enoylglycerol <=> CMP + Phosphatidylglycerophosphate dioctadec-11-enoyl | cytosol | 2.7.8.5 | smc00601 | -
phosphatidylglycerol phosphate phosphatase (n-C18:1) | H2O + Phosphatidylglycerophosphate dioctadec-11-enoyl => H+ + Phosphate + Phosphatidylglycerol dioctadec-11-enoyl | cytosol | 3.1.3.27 | smc04406 | -
cardiolipin synthase (periplasmic, n-C18:1) | 2 Phosphatidylglycerol dioctadec-11-enoyl <=> Glycerol + cardiolipin tetraoctadec-11-enoyl | cytosol | - | smc02076 | -
Bulk soil biomass reaction | 0.0001 CoA + 0.0001 NADH + 0.0001 NAD + 0.0001 NADP + 0.0001 NADPH + 0.0001 Pyridoxal phosphate + 0.0001 Mg + 0.0001 fe3 + 0.0001 Fe2+ + 0.0001 K+ + 0.0001 Zn2+ + 0.0215424 Peptidoglycan polymer (n subunits) + 0.0001 Ubiquinone-8 + 0.0001 GSH + 5.2742e-05 Spermidine + 0.0001 Mn2+ + 0.0001 Tetrahydrofolate + 0.0001 FAD + 0.0001 FADH2 + 0.0001 TPP + 0.0156535 Phosphatidylglycerol dioctadec-11-enoyl + 0.0001 5-10-Methylenetetrahydrofolate + 0.000263561 Putrescine + 0.0001 PAN + 0.0299394 Glycogen + 0.0001 Calomide + 0.0001 Co2+ + 0.0001 Folate + 0.00401373 1,2-Diacyl-sn-glycerol dioctadec-11-enoyl + 0.0001 Riboflavin + 0.052821 phosphatidylethanolamine dioctadec-11-enoyl + 0.0001 Na+ + 0.0001 BIOT + 0.0001 Holo-[carboxylase] + 0.0001 Oxidized glutathione + 0.0001 Ca2+ + 0.00872007 core oligosaccharide lipid A + 0.00330739 cardiolipin tetraoctadec-11-enoyl + 0.118167 Lecithin + 0.00409928 Ornithine lipid + 0.0580792 Poly-beta-hydroxybutyrate + 0.0302411 n subunits low molecular weight succinoglycan + 0.00756029 n subunits high molecular weight succinoglycan + 0.00109966 DNA + 0.00278716 RNA + 0.000551676 Protein => 0.0215424 Peptidoglycan polymer (n-1 subunits) + 0.0299394 glycogen(n-1) + Biomass + 0.0580792 ((R)-3-Hydroxybutanoyl)(n-2) + 0.0302411 n-1 subunits low molecular weight succinoglycan + 0.00756029 n-1 subunits high molecular weight succinoglycan | cytosol | - | - | -
poly-beta-hydroxybutyrate synthesis | 2 (R)-3-Hydroxybutanoyl-CoA + ((R)-3-Hydroxybutanoyl)(n-2) <=> 2 CoA + Poly-beta-hydroxybutyrate | cytosol | 2.3.1.- | smc00296 | -
cpd00155 phosphorylase | H+ + Phosphate + Glycogen <=> Glucose-1-phosphate + glycogen(n-1) | cytosol | - | smc04460 | -
Peptidoglycan subunit synthesis | Peptidoglycan polymer (n-1 subunits) + Undecaprenyl-diphospho-N-acetylmuramoyl--N-acetylglucosamine-L-ala-D-glu-meso-2-6-diaminopimeloyl-D-ala-D-ala <=> Bactoprenyl diphosphate + Peptidoglycan polymer (n subunits) | cytosol | - | smc01334 | -
HMW Succinoglycan biosynthesis | EPSI intermediate - 1 galactose 7 glucose 1 acetyl 1 succinyl 1 pyruvate + n-1 subunits high molecular weight succinoglycan => Bactoprenyl diphosphate + n subunits high molecular weight succinoglycan | cytosol | - | smb20961 and smb20944 | -
LMW Succinoglycan biosynthesis | EPSI intermediate - 1 galactose 7 glucose 1 acetyl 1 succinyl 1 pyruvate + n-1 subunits low molecular weight succinoglycan => Bactoprenyl diphosphate + n subunits low molecular weight succinoglycan | cytosol | - | smb20961 and smb20950 | -
Phosphatidylserine syntase (n-C18:1) | L-Serine + CDP-1,2-dioctadec-11-enoylglycerol => H+ + CMP + phosphatidylserine dioctadec-11-enoyl | cytosol | 2.7.8.8 | smc00552 | -
Phosphatidylserine decarboxylase (n-C18:1) | 2 H+ + phosphatidylserine dioctadec-11-enoyl <=> CO2 + phosphatidylethanolamine dioctadec-11-enoyl | cytosol | 4.1.1.65 | smc00551 | -
phosphatidylethanolamine methylation | S-Adenosyl-L-methionine + phosphatidylethanolamine dioctadec-11-enoyl <=> S-Adenosyl-homocysteine + Monomethylphosphatidylethanolamine | cytosol | - | smc00414 | -
monomethylphosphatidylethanolamine methylation | S-Adenosyl-L-methionine + Monomethylphosphatidylethanolamine <=> S-Adenosyl-homocysteine + Dimethylphosphatidylethanolamine | cytosol | - | smc00414 | -
dimethylphosphatidylethanolamine methylation | S-Adenosyl-L-methionine + Dimethylphosphatidylethanolamine <=> S-Adenosyl-homocysteine + Lecithin | cytosol | - | smc00414 | -
diacylglycerol kinase (n-C18:1) | ATP + 1,2-Diacyl-sn-glycerol dioctadec-11-enoyl <=> ADP + 1,2-dioctadec-11-enoyl-sn-glycerol 3-phosphate | cytosol | 2.7.1.107 | smc04213 | -
glycerol-3-phosphate acyltransferase (C18:1) | Glycerol-3-phosphate + Octadecenoyl-ACP => ACP + 1-octadec-11-enoyl-sn-glycerol 3-phosphate | cytosol | 2.3.1.15 | smc01362 and smc01784 | -
Lysophospholipase L1 (2-acylglycerophosphotidate, n-C14:1) (periplasm) | H2O + 1-tetradec-7-enoyl-sn-glycerol 3-phosphate => H+ + Glycerol-3-phosphate + tetradecenoate | cytosol | 3.1.1.5 | smc02818 | -
glycerol-3-phosphate acyltransferase (C18:0) | Glycerol-3-phosphate + Octadecanoyl-ACP => ACP + 1-octadecanoyl-sn-glycerol 3-phosphate | cytosol | 2.3.1.15 | smc01362 and smc01784 | -
Lysophospholipase L1 (2-acylglycerophosphotidate, n-C18:0) (periplasm) | H2O + 1-octadecanoyl-sn-glycerol 3-phosphate <=> H+ + Glycerol-3-phosphate + ocdca | cytosol | 3.1.1.5 | smc02818 | -
Lysophospholipase L1 (2-acylglycerophosphotidate, n-C16:0) (periplasm) | H2O + 1-hexadecanoyl-sn-glycerol 3-phosphate <=> H+ + Glycerol-3-phosphate + Palmitate | cytosol | 3.1.1.5 | smc02818 | -
glycerol-3-phosphate acyltransferase (C14:0) | Glycerol-3-phosphate + Myristoyl-ACP => ACP + 1-tetradecanoyl-sn-glycerol 3-phosphate | cytosol | 2.3.1.15 | smc01362 and smc01784 | -
Lysophospholipase L1 (2-acylglycerophosphotidate, n-C14:0) (periplasm) | H2O + 1-tetradecanoyl-sn-glycerol 3-phosphate <=> H+ + Glycerol-3-phosphate + Myristic acid | cytosol | 3.1.1.5 | smc02818 | -
palmitoyl-glycerol-3-phosphate O-acyltransferase | Glycerol-3-phosphate + Palmitoyl-CoA => CoA + 1-hexadecanoyl-sn-glycerol 3-phosphate | cytosol | 2.3.1.15 | smc01362 and smc01784 | -
stearoyl-1-acylglycerol-3-phosphate O-acyltransferase | 1-octadecanoyl-sn-glycerol 3-phosphate + strcoa => CoA + 1,2-dioctadecanoyl-sn-glycerol 3-phosphate | cytosol | 2.3.1.51 | smc01116 | -
3-Hydroxyoctodecanoyl-ACP:NADP+ oxidoreductase | H+ + NADPH + 3-Oxooctodecanoyl-ACP <=> NADP + 3-Hydroxyoctodecanoyl-ACP | cytosol | 1.1.1.0 | smc00572 | -
trans-Octodec-2-enoyl-ACP hydro-lyase | 3-Hydroxyoctodecanoyl-ACP <=> H2O + trans-Octodec-2-enoyl-ACP | cytosol | 4.2.1.0 | smc02092 or smc04277 | -
Precorrin 3A + Oxygen <=> Precorrin 3B | 0.5 O2 + Precorrin 3A <=> Precorrin 3B | cytosol | - | smc03193 | -
NAD kinase (dTTP) | NAD + TTP <=> NADP + dTDP | cytosol | 2.7.1.23 | smc01331 | -
Lysophospholipase L1 (2-acylglycerophosphoethanolamine, n-C18:0) (periplasm) | H+ + H2O + L-2-Lysophosphatidylethanolamine => Glycerophosphoethanolamine + ocdca | cytosol | 3.1.1.5 | smc02818 | -
2-Acetolactate methylmutase | ALCTT <=> 2-Oxo-3-hydroxyisovalerate | cytosol | 5.4.99.3 | smc04346 | -
2-octaprenyl-6-methoxyphenol hydroxylase | O2 + 2-Octaprenyl-6-methoxyphenol => H2O + 2-Octaprenyl-6-methoxy-1,4-benzoquinone | cytosol | - | smc03804 or smc00316 | -
Dihydrolipoamide:NAD+ oxidoreductase | NAD + Dihydrolipoamide <=> H+ + NADH + Lipoamide | cytosol | 1.8.1.4 | smc02487 or smc01035 | -
Sulfate adenyltransferase | ATP + H2O + GTP + Sulfate <=> PPi + Phosphate + GDP + APS | cytosol | - | (smc00091) and (smc00090) | -
APSPTi | trdrd + APS => trdox + Sulfite + AMP | cytosol | 1.8.4.10 | smc00092 and smc00092 | -
citrate hydro-lyase | Citrate <=> Isocitrate | cytosol | 4.2.1.3 | smc03846 | -
xylose isomerase | D-Glucose <=> D-Fructose | cytosol | 5.3.1.5 | smc03163 | -
ATP:D-fructose 6-phosphotransferase | ATP + D-Fructose <=> ADP + D-fructose-6-phosphate | cytosol | 2.7.1.1, 2.7.1.4 | smc02846 or smc02164 | -
MECDPDH | H+ + NADH + 2-C-methyl-D-erythritol2-4-cyclodiphosphate => H2O + NAD + 1-Hydroxy-2-methyl-2-butenyl 4-diphosphate | cytosol | - | smc03888 | -
guanylate kinase (GMP:dATP) | GMP + dATP <=> GDP + dADP | cytosol | - | smc00577 or smb21170 | -
adenylate kinase (Inorganic triphosphate) | H+ + AMP + Triphosphate <=> ADP + PPi | cytosol | - | smc01288 | -
O-Succinyl-L-homoserine succinate-lyase (adding cysteine) | Succinate + Cystathionine <=> L-Cysteine + O-Succinyl-L-homoserine | cytosol | 2.5.1.48 | smc02595 | -
Hydrogenobyrinate  <=> Hydrogenobyrinate a,c diamide | 2 ATP + H2O + 2 L-Glutamine + Hydrogenobyrinate <=> 2 ADP + PPi + 2 L-Glutamate + Hydrogenobyrinate diamide | cytosol | - | smc04282 | -
Ferrocytochrome-c:oxygen oxidoreductase | 4 H+ + O2 + 4 Cytochrome c2+ <=> 2 H2O + 4 Cytochrome c3+ | cytosol | 1.7.2.1, 1.9.3.1 | (smc00009) or (smc00010) or (smc00013) or smc03941 | -
dihydroorotic acid (menaquinone-8) | Menaquinone 8 + S-Dihydroorotate => Menaquinol 8 + Orotate | cytosol | 1.3.3.1 | smc02245 | -
trans-hexaprenyltranstransferase | Isopentenyldiphosphate + all-trans-Hexaprenyl diphosphate => PPi + all-trans-Heptaprenyl diphosphate | cytosol | 2.5.1.-, 2.5.1.30 | unknown gene | -
rxn12008 | Isopentenyldiphosphate + all-trans-Heptaprenyl diphosphate => PPi + Farnesylfarnesylgeraniol | cytosol | 2.5.1.- | unknown gene | -
Spermidine synthase | S-Adenosyl-L-methionine + Putrescine => CO2 + Spermidine + 5-Methylthioadenosine | cytosol | - | unknown gene | -
LPS heptose kinase I (LPS core synthesis) | ATP + heptosyl-heptosyl-kdo2-lipidA => ADP + phospho-heptosyl-heptosyl-kdo2-lipidA | cytosol | - | unknown gene | -
heptosyltransferase III (LPS core synthesis) | ADP-L-glycero-D-manno-heptose + phospho-heptosyl-heptosyl-kdo2-lipidA => ADP + heptosyl-phospho-heptosyl-heptosyl-kdo2-lipidA | cytosol | - | unknown gene | -
LPS heptose kinase II (LPS core synthesis) | ATP + heptosyl-phospho-heptosyl-heptosyl-kdo2-lipidA => ADP + phospho-heptosyl-phospho-heptosyl-heptosyl-kdo2-lipidA | cytosol | - | unknown gene | -
3-deoxy-D-manno-octulosonic acid transferase III (LPS core biosynthesis) | CMP-KDO + phospho-heptosyl-phospho-heptosyl-heptosyl-kdo2-lipidA => CMP + kdo-phospho-heptosyl-phospho-heptosyl-heptosyl-kdo2-lipidA | cytosol | - | unknown gene | -
rhamnosyltransferase I (LPS core biosynthesis) | dTDP-rhamnose + kdo-phospho-heptosyl-phospho-heptosyl-heptosyl-kdo2-lipidA => dTDP + inner core oligosaccharide lipid A | cytosol | - | unknown gene | -
glucosyltransferase I (LPS core synthesis) | UDP-glucose + inner core oligosaccharide lipid A => UDP + glucosyl-inner core oligosaccharide lipid A | cytosol | - | smc01222 | -
galactosyltransferase I (LPS core synthesis) | UDP-glucose + glucosyl-inner core oligosaccharide lipid A => UDP + galactosyl-glucosyl-inner core oligosaccharide lipid A | cytosol | - | unknown gene | -
glucosyltransferase II (LPS core synthesis) | UDP-glucose + galactosyl-glucosyl-inner core oligosaccharide lipid A => UDP + glucosyl-galactosyl-glucosyl-inner core oligosaccharide lipid A | cytosol | - | smc01222 | -
glucosyltransferase III (LPS core synthesis) | UDP-glucose + glucosyl-galactosyl-glucosyl-inner core oligosaccharide lipid A => UDP + glucosyl-glucosyl-galactosyl-glucosyl-inner core oligosaccharide lipid A | cytosol | - | smc01222 | -
heptosyltransferase IV (LPS core synthesis) | glucosyl-glucosyl-galactosyl-glucosyl-inner core oligosaccharide lipid A + ADP-L-glycero-D-manno-heptose => ADP + core oligosaccharide lipid A | cytosol | - | unknown gene | -
DNA synthesis | 100 ATP + 100 H2O + 18.95 TTP + 18.95 dATP + 31.05 dCTP + 31.05 dGTP => 100 H+ + 100 ADP + 100 PPi + 100 Phosphate + DNA | cytosol | - | smc01231 and smc02782 and smc01567 and unknown genes and smc02802 and (smc01375) and (smc01910) and smc01233 and smc02069 and unknown gene and (smb20912) and smc02070 and smc01018 and smc01364 and (smc00617 or smc01167) and smc02905 and smc01461 and smc00415 and smc02496 and unknown gene and smc01878 and smc01761 | -
RNA transcription | 121.91 ATP + 100 H2O + 28.09 CTP + 28.09 GTP + 21.91 UTP => 100 H+ + 100 ADP + 100 PPi + 100 Phosphate + RNA | cytosol | - | smc02700 and smc01563 and smc01720 and unknown gene and smc01285 and unknown gene and smc03861 and smc00659 and smc01316 and unknown gene and smc02652 and smc01317 and smc02912 | -
protein synthesis reaction | 4.2 ATP + 19930 GTP + 582 L-Glutamyl-tRNA-Glu + 1197 L-Alanyl-tRNA + 730 L-Arginyl-tRNA + 263 Asn-tRNA(Asn) + 529 L-Aspartyl-tRNA(Asp) + 93 L-Cysteinyl-tRNA(Cys) + 289 Gln-tRNA(Gln) + 843 Glycyl-tRNA(Gly) + 210 L-Histidyl-tRNA(His) + 546 L-Isoleucyl-tRNA(Ile) + 1015 L-Leucyl-tRNA + 319 L-Lysyl-tRNA + 213 L-Methionyl-tRNA + 393 L-Phenylalanyl-tRNA(Phe) + 501 L-Prolyl-tRNA(Pro) + 578 L-Seryl-tRNA(Ser) + 513 L-Threonyl-tRNA(Thr) + 138 L-Tryptophanyl-tRNA(Trp) + 228 L-Tyrosyl-tRNA(Tyr) + 755 L-Valyl-tRNA(Val) + 30 N-Formylmethionyl-tRNA => 4.2 ADP + 9964 H2O + 19934.2 Phosphate + 19930 GDP + 582 tRNA-Glu + 501 tRNA(Pro) + 1197 tRNA(Ala) + 730 tRNA(Arg) + 263 tRNA(Asn) + 529 tRNA(Asp) + 93 tRNA(Cys) + 289 tRNA(Gln) + 843 tRNA(Gly) + 210 tRNA(His) + 546 tRNA(Ile) + 1015 tRNA(Leu) + 319 tRNA(Lys) + 243 tRNA(Met) + 393 tRNA(Phe) + 578 tRNA(Ser) + 513 tRNA(Thr) + 138 tRNA(Trp) + 228 tRNA(Tyr) + 755 tRNA(Val) + Protein | cytosol | - | smc00323 and smc00335 and smc00363 and smc00364 and smc01152 and smc04434 and smc00565 and smc00567 and smc00568 and smc01803 and smc01804 and smc01369 and smc01321 and smc01320 and smc01319 and smc01318 and smc01314 and smc01313 and smc01310 and smc01309 and smc01308 and smc01307 and smc01306 and smc01305 and smc01304 and smc01303 and smc01302 and smc01301 and smc01300 and smc01299 and smc01298 and smc01297 and smc01296 and smc01295 and smc01294 and smc01293 and smc01292 and smc01291 and smc01290 and smc01287 and smc01286 and smc01283 and smc02101 and smc00485 and smc04320 and smc02692 and smc00704 and smc03990 and smc04003 and smc03934 and smc03770 and smc03772 and smc03859 and smc03863 and smc03881 and (smc02676) and (smc03220) and (smc02535) | -
Glucosyltransferase | UDP-glucose + alpha-D-Galactosyl-diphosphoundecaprenol <=> UDP + EPSI intermediate - 1 galactose 1 glucose | cytosol | - | smb20957 | -
Glucosyltransferase | UDP-glucose + EPSI intermediate - 1 galactose 1 glucose <=> UDP + EPSI intermediate - 1 galactose 2 glucose | cytosol | - | smb20956 | -
Acetyltransferase | Acetyl-CoA + EPSI intermediate - 1 galactose 2 glucose <=> CoA + EPSI intermediate - 1 galactose 2 glucose 1 acetyl | cytosol | - | smb20943 | -
Glucosyltransferase | UDP-glucose + EPSI intermediate - 1 galactose 2 glucose 1 acetyl <=> UDP + EPSI intermediate - 1 galactose 3 glucose 1 acetyl | cytosol | - | smb20958 | -
Glucosyltransferase | UDP-glucose + EPSI intermediate - 1 galactose 3 glucose 1 acetyl <=> UDP + EPSI intermediate - 1 galactose 4 glucose 1 acetyl | cytosol | - | smb20959 | -
Glucosyltransferase | UDP-glucose + EPSI intermediate - 1 galactose 4 glucose 1 acetyl <=> UDP + EPSI intermediate - 1 galactose 5 glucose 1 acetyl | cytosol | - | smb20948 | -
Glucosyltransferase | UDP-glucose + EPSI intermediate - 1 galactose 5 glucose 1 acetyl <=> UDP + EPSI intermediate - 1 galactose 6 glucose 1 acetyl | cytosol | - | smb21690 | -
Succinyltransferase | Succinyl-CoA + EPSI intermediate - 1 galactose 6 glucose 1 acetyl <=> UDP + EPSI intermediate - 1 galactose 6 glucose 1 acetyl 1 succinyl | cytosol | - | smb20954 | -
Glucosyltransferase | UDP-glucose + EPSI intermediate - 1 galactose 6 glucose 1 acetyl 1 succinyl <=> UDP + EPSI intermediate - 1 galactose 7 glucose 1 acetyl 1 succinyl | cytosol | - | unknown gene | -
Pyruvyltransferase | H2O + Phosphoenolpyruvate + EPSI intermediate - 1 galactose 7 glucose 1 acetyl 1 succinyl <=> H+ + Phosphate + EPSI intermediate - 1 galactose 7 glucose 1 acetyl 1 succinyl 1 pyruvate | cytosol | - | smb20949 | -
Threonine phosphate synthase | L-Threonine + ATP <=> ADP + L-Threonine phosphate | cytosol | - | unknown gene | -
5,6-dimethylbenzimidazole synthase | O2 + FMNH2 <=> H2O + D-Erythrose4-phosphate + Dimethylbenzimidazole | cytosol | - | smc00166 | -
(S)-2-Aceto-2-hydroxybutanoate pyruvate-lyase (carboxylating) | 2-Oxobutyrate + 2-Hydroxyethyl-ThPP <=> TPP + 2-Aceto-2-hydroxybutanoate | cytosol | 2.2.1.6 | smc01431 and smc01430 | -
2-Acetolactate pyruvate-lyase (carboxylating) | TPP + ALCTT <=> Pyruvate + 2-Hydroxyethyl-ThPP | cytosol | 2.2.1.6 | smc01431 and smc01430 | -
Acetyl-CoA:carbon-dioxide ligase (ADP-forming) | Acetyl-CoA + Carboxybiotin-carboxyl-carrier protein => Holo-[carboxylase] + Malonyl-CoA | cytosol | 6.4.1.2 | smc02764 and smc00690 | -
b-ketoacyl synthetase (n-C14:0) | 17 H+ + Acetyl-CoA + 12 NADPH + 6 Malonyl-CoA => 7 CoA + 6 CO2 + 5 H2O + 12 NADP + Myristic acid | cytosol | - | smc00327 or smc00574 or smc01785 or smc04273 | -
b-ketoacyl synthetase (n-C18:1) | 22 H+ + Acetyl-CoA + 15 NADPH + 8 Malonyl-CoA => 9 CoA + 8 CO2 + octadecenoate + 7 H2O + 15 NADP | cytosol | - | smc00327 or smc00574 or smc01785 or smc04273 | -
biotin-carboxyl-carrier-protein:carbon-dioxide ligase (ADP-forming) | ATP + H2CO3 + Holo-[carboxylase] <=> H+ + ADP + Phosphate + Carboxybiotin-carboxyl-carrier protein | cytosol | 6.3.4.14 | smc01345 and smc01344 | -